Sulfur cycle - Chlamydia trachomatis Ia/SotonIa3
KEGG pathway ctrj01320
Organism: Chlamydia trachomatis Ia/SotonIa3 (Prokaryotes > Bacteria > Chlamydiota > Chlamydia)
Genes are placed on KEGG's reference pathway by orthology. The organism may not use every step.
Class: Pathway map

Reactions:
  Sulfite => Hydrogen sulfide. Hydrogen sulfide + 3 NADP+ + 3 H2O <=> Sulfite + 3 NADPH + 3 H+ (R00858, EC 1.8.1.2). Catalysed by sulfite reductase (NADPH) flavoprotein alpha-component: SOTONIA3_00461.
